Sulfur cycle - Brettanomyces bruxellensis
KEGG pathway bbrx01320
Organism: Brettanomyces bruxellensis (Eukaryotes > Fungi > Ascomycetes > Pichiomycetes)
Derived from the reference map by orthology, which does not show that the pathway is active here.
Class: Pathway map

Sulfur is one of the six most common chemical elements CHNOPS that constitute living organisms. This map shows a biogeochemical cycle of sulfur compounds and how different microorganisms are responsible for chemical transformations under different environments including atmospheric, hydrospheric and lithospheric environments. Details of chemical reactions and responsible enzymes are shown in map00920 for Sulfur metabolism. Here chemical transformations are represented by KEGG modules, including sulfur reduction from elemental sulfur to hydrogen sulfide by sulfur-reducing bacteria and archaea, sulfide oxidation from hydrogen sulfide to elemental sulfur by sulfur-oxidizing phototrophs, sulfur oxidataion from thiosulfate to sulfate by sulfur-oxidizing chemotrophs, dissimilatory sulfate reduction by sulfate-reducing bacteria and archaea, and assimilatory sulfate reduction by both prokaryotes and eukaryotes excluding animals.

Assimilatory sulfate reduction, sulfate => H2S (module M00176, complete in this genome):
Step 1: Sulfate => Adenylyl sulfate. ATP + Sulfate <=> Diphosphate + Adenylyl sulfate (R00529, EC 2.7.7.4). Catalysed by sulfate adenylyltransferase: BRETT_003009.
Step 2: Adenylyl sulfate => 3'-Phosphoadenylyl sulfate. ATP + Adenylyl sulfate <=> ADP + 3'-Phosphoadenylyl sulfate (R00509, EC 2.7.1.25). Catalysed by adenylylsulfate kinase: MET14 (BRETT_000782).
Step 3: 3'-Phosphoadenylyl sulfate => Sulfite. Thioredoxin + 3'-Phosphoadenylyl sulfate <=> Thioredoxin disulfide + Sulfite + Adenosine 3',5'-bisphosphate (R02021, EC 1.8.4.8). Catalysed by phosphoadenosine phosphosulfate reductase: BRETT_000372.
Step 4: Sulfite => Hydrogen sulfide. Hydrogen sulfide + 3 NADP+ + 3 H2O <=> Sulfite + 3 NADPH + 3 H+ (R00858, EC 1.8.1.2). Catalysed by sulfite reductase (NADPH) flavoprotein alpha-component: BRETT_002714; sulfite reductase (NADPH) hemoprotein beta-component: BRETT_002776.

Further reactions:
* Hydrogen sulfide => L-Cysteine. O-Acetyl-L-serine + Hydrogen sulfide <=> L-Cysteine + Acetate (R00897, EC 2.5.1.47). Catalysed by cysteine synthase: BRETT_003357, BRETT_004777; O-acetylhomoserine/O-acetylserine sulfhydrylase: MET17 (BRETT_004417).

Modules complete in this genome:
* Assimilatory sulfate reduction, sulfate => H2S (M00176)
